Pathway: Steroid biosynthesis - Burkholderia thailandensis E264
KEGG pathway bte00100
Organism: Burkholderia thailandensis E264 (Prokaryotes > Bacteria > Betaproteobacteria > Burkholderia)
Derived from the reference map by orthology, which does not show that the pathway is active here.
Class: Metabolism > Lipid metabolism

## Reactions
- trans,trans-Farnesyl diphosphate => Presqualene diphosphate. 2 trans,trans-Farnesyl diphosphate <=> Diphosphate + Presqualene diphosphate (R00702, EC 2.5.1.21). Catalysed by farnesyl-diphosphate farnesyltransferase: BTH_II2156.
- Presqualene diphosphate => Squalene. Presqualene diphosphate + NADPH + H+ <=> Diphosphate + Squalene + NADP+ (R02872, EC 2.5.1.21). Catalysed by farnesyl-diphosphate farnesyltransferase: BTH_II2156.
